Cardiolipin Biosynthesis CL(a-13:0/18:2(9Z,11Z)/a-15:0/a-15:0) (SMP0043360, PW044264)

Organism: Homo sapiens
Category: Metabolite Pathway / Disease

Summary
Cardiolipin (CL) is an important component of the inner mitochondrial membrane where it constitutes about 20% of the total lipid composition. It is essential for the optimal function of numerous enzymes that are involved in mitochondrial energy metabolism. (Wikipedia) Cardiolipin biosynthesis occurs mainly in the mitochondria, but there also exists an alternative synthesis route for CDP-diacylglycerol that takes place in the endoplasmic reticulum. This second route may supplement this pathway. All membrane-localized enzymes are coloured dark green in the image. First, dihydroxyacetone phosphate (or glycerone phosphate) from glycolysis is used by the cytosolic enzyme glycerol-3-phosphate dehydrogenase [NAD(+)] to synthesize sn-glycerol 3-phosphate. Second, the mitochondrial outer membrane enzyme glycerol-3-phosphate acyltransferase esterifies an acyl-group to the sn-1 position of sn-glycerol 3-phosphate to form 1-acyl-sn-glycerol 3-phosphate (lysophosphatidic acid or LPA). Third, the enzyme 1-acyl-sn-glycerol-3-phosphate acyltransferase converts LPA into phosphatidic acid (PA or 1,2-diacyl-sn-glycerol 3-phosphate) by esterifying an acyl-group to the sn-2 position of the glycerol backbone. PA is then transferred to the inner mitochondrial membrane to continue cardiolipin synthesis. Fourth, magnesium-dependent phosphatidate cytidylyltransferase catalyzes the conversion of PA into CDP-diacylglycerol. Fifth, CDP-diacylglycerol--glycerol-3-phosphate 3-phosphatidyltransferase synthesizes phosphatidylglycerophosphate (PGP). Sixth, phosphatidylglycerophosphatase and protein-tyrosine phosphatase dephosphorylates PGP to form phosphatidylglycerol (PG). Last, cardiolipin synthase catalyzes the synthesis of cardiolipin by transferring a phosphatidyl group from a second CDP-diacylglycerol to PG. It requires a divalent metal cation cofactor. Newly synthesized cardiolipins undergo remodeling, a process carried out by the enzyme tafazzin. A mutated tafazzin gene disrupts this post-synthetic remodeling and causes Barth syndrome (BTHS), an X-linked human disease (PMID: 16973164). BTHS patients seem to lack acyl specificity and consequently, many potential cardiolipin species can exist (PMID: 16226238).

Steps
1. NADH + Dihydroxyacetone phosphate + Hydrogen Ion => NAD + Glycerol 3-phosphate; catalyst: Glycerol-3-phosphate dehydrogenase [NAD(+)], cytoplasmic (GPD1)
2. Anteisotridecanoyl-CoA + Glycerol 3-phosphate => Coenzyme A + LPA(a-13:0/0:0); catalyst: Glycerol-3-phosphate acyltransferase 1, mitochondrial (GPAM)
3. LPA(a-13:0/0:0) + (9Z,11Z)-Octadecadienoyl-CoA => Coenzyme A + PA(a-13:0/18:2(9Z,11Z)); catalyst: 1-acyl-sn-glycerol-3-phosphate acyltransferase epsilon (AGPAT5)
4. Cytidine triphosphate + PA(a-13:0/18:2(9Z,11Z)) => CDP-DG(a-13:0/18:2(9Z,11Z)) + Pyrophosphate; catalyst: Phosphatidate cytidylyltransferase 2 (CDS2); EC 2.7.7.41
5. CDP-DG(a-13:0/18:2(9Z,11Z)) + Glycerol 3-phosphate => Cytidine monophosphate + PGP(a-13:0/18:2(9Z,11Z)); catalyst: CDP-diacylglycerol--glycerol-3-phosphate 3-phosphatidyltransferase, mitochondrial (PGS1); EC 2.7.8.5
6. Water + PGP(a-13:0/18:2(9Z,11Z)) => PG(a-13:0/18:2(9Z,11Z)) + Phosphate; catalyst: Phosphatidylglycerophosphatase and protein-tyrosine phosphatase 1 (PTPMT1)
7. PG(a-13:0/18:2(9Z,11Z)) + CDP-DG(a-15:0/a-15:0) => Cytidine monophosphate + CL(a-13:0/18:2(9Z,11Z)/a-15:0/a-15:0); catalyst: Cardiolipin synthase (CRLS1)

Linked pathways
Glycolysis via Dihydroxyacetone phosphate

Proteins
Phosphatidate cytidylyltransferase 2 (CDS2, O95674); Cardiolipin synthase (CRLS1, Q9UJA2); CDP-diacylglycerol--glycerol-3-phosphate 3-phosphatidyltransferase, mitochondrial (PGS1, Q32NB8); Glycerol-3-phosphate acyltransferase 1, mitochondrial (GPAM, Q9HCL2); Glycerol-3-phosphate dehydrogenase [NAD(+)], cytoplasmic (GPD1, P21695); Phosphatidylglycerophosphatase and protein-tyrosine phosphatase 1 (PTPMT1, Q8WUK0); 1-acyl-sn-glycerol-3-phosphate acyltransferase epsilon (AGPAT5, Q9NUQ2)

Metabolites
(9Z,11Z)-Octadecadienoyl-CoA; Anteisotridecanoyl-CoA; CDP-DG(a-13:0/18:2(9Z,11Z)); CDP-DG(a-15:0/a-15:0); CL(a-13:0/18:2(9Z,11Z)/a-15:0/a-15:0); Coenzyme A; Cytidine monophosphate; Cytidine triphosphate; Dihydroxyacetone phosphate; Glycerol 3-phosphate; Hydrogen Ion; LPA(a-13:0/0:0); NAD; NADH; PA(a-13:0/18:2(9Z,11Z)); PG(a-13:0/18:2(9Z,11Z)); PGP(a-13:0/18:2(9Z,11Z)); Phosphate; Pyrophosphate; Water

References
PMID 16678169, PMID 21173190, PMID 22409430, PMID 18238778, PMID 16460752, PMID 24549054, PMID 7772607, PMID 14702039, PMID 17974005